A KEGG organism pathway
Organism: Enterobacter sp. SGAir0187 (Prokaryotes > Bacteria > Enterobacteria > Enterobacter)
Derived from the reference map by orthology, which does not show that the pathway is active here.

Reactions:
  L-Aspartate => L-Asparagine. ATP + L-Aspartate + Ammonia <=> AMP + Diphosphate + L-Asparagine (R00483, EC 6.3.1.1). Catalysed by aspartate--ammonia ligase: CWR52_12650.
  L-Asparagine => L-Aspartate. L-Asparagine + H2O <=> L-Aspartate + Ammonia (R00485, EC 3.5.1.1). Catalysed by L-asparaginase: CWR52_03260; L-asparaginase / beta-aspartyl-peptidase: CWR52_05260.
  3-Cyano-L-alanine => gamma-Glutamyl-beta-cyanoalanine. 3-Cyano-L-alanine + L-Glutamate <=> gamma-Glutamyl-beta-cyanoalanine + H2O (R03970, EC 2.3.2.2). Catalysed by gamma-glutamyltranspeptidase / glutathione hydrolase: CWR52_07850, CWR52_11090.
  3-Aminopropiononitrile => gamma-Glutamyl-beta-aminopropiononitrile. 3-Aminopropiononitrile + L-Glutamate <=> gamma-Glutamyl-beta-aminopropiononitrile + H2O (R03971, EC 2.3.2.2). Catalysed by gamma-glutamyltranspeptidase / glutathione hydrolase: CWR52_07850, CWR52_11090.
  Dhurrin => (S)-4-Hydroxymandelonitrile. Dhurrin + H2O <=> (S)-4-Hydroxymandelonitrile + beta-D-Glucose (R10035, EC 3.2.1.21). Catalysed by beta-glucosidase: bglX (CWR52_20085).
  Glycine <=> L-Serine. 5,10-Methylenetetrahydrofolate + Glycine + H2O <=> Tetrahydrofolate + L-Serine (R00945, EC 2.1.2.1). Catalysed by glycine hydroxymethyltransferase: CWR52_18315.
  Prunasin => Mandelonitrile. Prunasin + H2O <=> Mandelonitrile + D-Glucose (R02558, EC 3.2.1.21). Catalysed by beta-glucosidase: bglX.
  Amygdalin => Prunasin. Prunasin + D-Glucose <=> Amygdalin + H2O (R02985, EC 3.2.1.21). Catalysed by beta-glucosidase: bglX.
  Lotaustralin => (2R)-2-Hydroxy-2-methylbutanenitrile. Lotaustralin + H2O <=> (2R)-2-Hydroxy-2-methylbutanenitrile + beta-D-Glucose (R10039, EC 3.2.1.21). Catalysed by beta-glucosidase: bglX.
  Linamarin => Acetone cyanohydrin. Linamarin + H2O <=> Acetone cyanohydrin + beta-D-Glucose (R10040, EC 3.2.1.21). Catalysed by beta-glucosidase: bglX.

The pathway described above: Cyanoamino acid metabolism - Enterobacter sp. SGAir0187
KEGG pathway lni00460
Class: Metabolism > Metabolism of other amino acids
